Cysteine Metabolism in an organism or community that the file does not name
Subsystem of target_model_Cluster22_nrps (kaist-sbml/gem), a genome-scale metabolic model of an organism or community that the file does not name. It holds 11 reactions and 24 genes.

1. alanyl aminopeptidase (cys-gly) (AMPTASECG), EC 3.4.11.1, 3.4.11.2, 3.4.11.23
   Cys-Gly + H2O => L-Cysteine + Glycine  (cytoplasm)
   Genes: SAP1_RS27910 or SAP1_RS19560 or SAP1_RS32060 or SAP1_RS27990 or SAP1_RS27910 or SAP1_RS19560 or SAP1_RS32060 or SAP1_RS27990

2. Cysteine Desulfhydrase (CYSDS), EC 4.4.1.1, 4.4.1.28, 4.4.1.8
   L-Cysteine + H2O => Pyruvate + Ammonium + Hydrogen sulfide  (cytoplasm)
   Genes: SCO0435 or SCO0731 or SAP1_RS22170 or SAP1_RS17170

3. cysteine synthase (CYSS), EC 2.5.1.47, 2.5.1.65
   Hydrogen sulfide + O-Acetyl-L-serine => H+ + Acetate + L-Cysteine  (cytoplasm)
   Genes: SCO0992 or SAP1_RS07670

4. cystathionine beta-synthase (CYSTS), EC 4.2.1.22
   L-Homocysteine + L-Serine => L-Cystathionine + H2O  (cytoplasm)
   Genes: SAP1_RS18200 or SAP1_RS18895 or SAP1_RS26715 or SAP1_RS29055

5. cystathionine g-lyase (CYSTGL), EC 4.4.1.1
   H2O + L-Cystathionine => L-Cysteine + Ammonium + 2-Oxobutanoate  (cytoplasm)
   Genes: SAP1_RS22170 or SAP1_RS17170

6. Sulfate adenyltransferase (SADT2), EC 2.7.7.4
   Sulfate + H2O + GTP + ATP => Diphosphate + Phosphate + GDP + Adenosine 5'-phosphosulfate  (cytoplasm)
   Genes: SAP1_RS12140 and SAP1_RS11230 and SAP1_RS12135

7. adenylyl-sulfate kinase (ADSK), EC 2.7.1.25
   Adenosine 5'-phosphosulfate + ATP => 3'-Phosphoadenylyl sulfate + H+ + ADP  (cytoplasm)
   Genes: SAP1_RS11225 or SAP1_RS12130

8. phosphoadenylyl-sulfate reductase (thioredoxin) (PAPSR), EC 1.8.4.8
   3'-Phosphoadenylyl sulfate + Reduced thioredoxin => Sulfite + Oxidized thioredoxin + 2 H+ + Adenosine 3',5'-bisphosphate  (cytoplasm)
   Genes: (SAP1_RS37830 and SAP1_RS11220) or SAP1_RS22335 or SAP1_RS14660 or SAP1_RS22335 or SAP1_RS14660

9. 3',5'-bisphosphate nucleotidase (BPNT), EC 3.1.3.7, 3.1.3.97
   Adenosine 3',5'-bisphosphate + H2O => Phosphate + AMP  (cytoplasm)

10. sulfite reductase (NADPH2) (SULRi)
   Sulfite + 3 NADPH + 5 H+ => 3 H2O + Hydrogen sulfide + 3 NADP+  (cytoplasm)
   Genes: SAP1_RS11210

11. phosphoadenylyl-sulfate reductase (mycothiol) (PAPSR3)
   2 mycothiol (reduced) + 3'-Phosphoadenylyl sulfate => mycothiol (oxidized - dimer) + Sulfite + Adenosine 3',5'-bisphosphate + 2 H+  (cytoplasm)
   Genes: SAP1_RS11220